reductive acetyl coenzyme A pathway I (homoacetogenic bacteria) in an organism or community that the file does not name
Subsystem of HS (PaulineGHG/aucomana), a genome-scale metabolic model of an organism or community that the file does not name. It holds 5 reactions and 5 genes.

1. carbon-monoxide dehydrogenase (ferredoxin)
   carbon monoxide + H2O + 2 an oxidized ferredoxin [iron-sulfur] cluster ⇌ CO2 + 2 a reduced ferredoxin [iron-sulfur] cluster + 2 H+  (cytosol)
   Genes: (EcHS_A0977) or (EcHS_A3028)

2. Formate:NADP+ oxidoreductase
   formate + NADP+ ⇌ CO2 + NADPH  (cytosol)
   Genes: EcHS_A3038

3. Formate:tetrahydrofolate ligase (ADP-forming)
   formate + ATP + a tetrahydrofolate → ADP + phosphate + an N10-formyltetrahydrofolate  (cytosol)
   Genes: EcHS_A2218

4. methylenetetrahydrofolate dehydrogenase/methenyltetrahydrofolate cyclohydrolase
   a 5,10-methenyltetrahydrofolate + H2O ⇌ an N10-formyltetrahydrofolate + H+  (cytosol)
   Genes: EcHS_A0603

5. methylenetetrahydrofolate dehydrogenase/methenyltetrahydrofolate cyclohydrolase
   a 5,10-methylenetetrahydrofolate + NADP+ ⇌ a 5,10-methenyltetrahydrofolate + NADPH  (cytosol)
   Genes: EcHS_A0603

Genes: EcHS_A0977, EcHS_A3028, EcHS_A3038, EcHS_A2218, EcHS_A0603